bin9.mdl (vicru93/Community-scale-metabolic-modelling-in-AD): D-Glutamine and D-glutamate metabolism
Organism: an organism or community that the file does not name
3 reactions and 6 genes.
The model file names no subsystems; reactions are grouped by the subsystem or pathway that their identifiers have in BiGG, VMH, KEGG or MetaCyc, so a group may be only a fragment of its pathway.

1. UDP-N-acetylmuramate:L-alanine ligase (ADP-forming) (rxn02286_c0), EC 6.3.2.8
   ATP + L-Alanine + UDP-MurNAc → ADP + Phosphate + H+ + UDP-N-acetylmuramoyl-L-alanine  (cytosol)
   Genes: Bifidobacterium_thermacidophilum.CDS.1815 and Bifidobacterium_thermacidophilum.CDS.1815_mRNA

2. UDP-N-acetylmuramoyl-L-alanine:D-glutamate ligase(ADP-forming) (rxn02008_c0), EC 6.3.2.9
   ATP + D-Glutamate + UDP-N-acetylmuramoyl-L-alanine → ADP + Phosphate + H+ + UDP-N-acetylmuramoyl-L-alanyl-D-glutamate  (cytosol)
   Genes: Bifidobacterium_thermacidophilum.CDS.1819 and Bifidobacterium_thermacidophilum.CDS.1819_mRNA

3. glutamate racemase (rxn00193_c0), EC 5.1.1.3
   L-Glutamate ⇌ D-Glutamate  (cytosol)
   Genes: Bifidobacterium_thermacidophilum.CDS.722 and Bifidobacterium_thermacidophilum.CDS.722_mRNA

Genes: Bifidobacterium_thermacidophilum.CDS.1815, Bifidobacterium_thermacidophilum.CDS.1815_mRNA, Bifidobacterium_thermacidophilum.CDS.1819, Bifidobacterium_thermacidophilum.CDS.1819_mRNA, Bifidobacterium_thermacidophilum.CDS.722, Bifidobacterium_thermacidophilum.CDS.722_mRNA